SRR9220704.asm1 (Gibbons-Lab/2021_microbiome_course_data): Fatty acid activation
Organism: an organism or community that the file does not name
7 reactions and 6 genes.
The model file names no subsystems; reactions are grouped by the subsystem or pathway that their identifiers have in BiGG, VMH, KEGG or MetaCyc, so a group may be only a fragment of its pathway.

- ATP + CoA + Hexadecanoate (n-C16:0) → AMP + Palmitoyl-CoA (n-C16:0CoA) + Diphosphate in the cytosol. Fatty acid  CoA ligase  hexadecanoate (EC 6.2.1.3), encoded by k141_102_113 or k141_102_7 or k141_15_18 or k141_160_3 or k141_175_22.
- ATP + CoA + Hexadecenoate (n-C16:1) → AMP + Hexadecenoyl-CoA (n-C16:1CoA) + Diphosphate in the cytosol. Fatty acid  CoA ligase  hexadecenoate, encoded by k141_102_113 or k141_102_7 or k141_15_18 or k141_160_3 or k141_175_22.
- ATP + CoA + Octadecanoate (n-C18:0) → AMP + Diphosphate + Stearoyl-CoA (n-C18:0CoA) in the cytosol. Fatty acid  CoA ligase  octadecanoate (EC 6.2.1.3), encoded by k141_102_113 or k141_15_18 or k141_160_3 or k141_175_22.
- ATP + CoA + Octadecenoate (n-C18:1) → AMP + Octadecenoyl-CoA (n-C18:1CoA) + Diphosphate in the cytosol. Fatty acid  CoA ligase  octadecenoate, encoded by k141_102_113 or k141_102_7 or k141_15_18 or k141_160_3 or k141_175_22 or k141_211_9.
- ATP + CoA + Vaccenic acid → AMP + Diphosphate + Vaccenyl coenzyme A in the cytosol. Fatty-acid--CoA ligase, encoded by k141_102_113.
- ATP + CoA + Linoleic acid (all cis C18:2) n-6 → AMP + Linoleic coenzyme A + Diphosphate in the cytosol. Linoleic acid:CoA ligase (AMP-forming) (EC 6.2.1.3), encoded by k141_102_113 or k141_15_18 or k141_160_3 or k141_175_22.
- ATP + CoA + Octanoate (n-C8:0) → AMP + Octanoyl-CoA (n-C8:0CoA) + Diphosphate in the cytosol. Fatty-acid--CoA ligase (octanoate) (EC 6.2.1.3), encoded by k141_102_113 or k141_15_18 or k141_160_3 or k141_175_22.